bin86.mdl (vicru93/Community-scale-metabolic-modelling-in-AD): Purine metabolism
Organism: an organism or community that the file does not name
58 reactions and 60 genes.
The model file names no subsystems; reactions are grouped by the subsystem or pathway that their identifiers have in BiGG, VMH, KEGG or MetaCyc, so a group may be only a fragment of its pathway.

reaction | equation | compartment | EC | gene rule | PMID
1-(5'-Phosphoribosyl)-5-amino-4-imidazolecarboxamide:pyrophosphate phosphoribosyltransferase | PPi + H+ + AICAR ⇌ PRPP + 5-Amino-4-imidazolecarboxyamide | cytosol | 2.4.2.7 | bin86.fa_assembly.RAST.CDS.1629_mRNA and bin86.fa_assembly.RAST.CDS.1629 | -
IMP:diphosphate phospho-D-ribosyltransferase | PRPP + HYXN → PPi + H+ + IMP | cytosol | 2.4.2.8 | bin86.fa_assembly.RAST.CDS.831_mRNA and bin86.fa_assembly.RAST.CDS.831 | -
Inosine 5'-monophosphate phosphohydrolase | H2O + IMP → Phosphate + Inosine | cytosol | 3.1.3.99, 3.1.3.5 | (bin86.fa_assembly.RAST.CDS.154 and bin86.fa_assembly.RAST.CDS.154_mRNA) or (bin86.fa_assembly.RAST.CDS.1009_mRNA and bin86.fa_assembly.RAST.CDS.1360 and bin86.fa_assembly.RAST.CDS.1360_mRNA and bin86.fa_assembly.RAST.CDS.1009) | -
inosine:phosphate alpha-D-ribosyltransferase | Phosphate + Inosine ⇌ HYXN + Ribose 1-phosphate | cytosol | 2.4.2.1, 2.4.2.15 | bin86.fa_assembly.RAST.CDS.448_mRNA and bin86.fa_assembly.RAST.CDS.448 | -
hypoxanthine:NAD+ oxidoreductase | H2O + NAD + HYXN ⇌ NADH + H+ + XAN | cytosol | 1.17.1.4 | bin86.fa_assembly.RAST.CDS.2192 and bin86.fa_assembly.RAST.CDS.301_mRNA and bin86.fa_assembly.RAST.CDS.305 and bin86.fa_assembly.RAST.CDS.992 and bin86.fa_assembly.RAST.CDS.2192_mRNA and bin86.fa_assembly.RAST.CDS.993 and bin86.fa_assembly.RAST.CDS.302 and bin86.fa_assembly.RAST.CDS.992_mRNA and bin86.fa_assembly.RAST.CDS.301 and bin86.fa_assembly.RAST.CDS.991_mRNA and bin86.fa_assembly.RAST.CDS.302_mRNA and bin86.fa_assembly.RAST.CDS.991 and bin86.fa_assembly.RAST.CDS.993_mRNA | -
xanthine:NAD+ oxidoreductase | H2O + NAD + XAN → NADH + H+ + Urate | cytosol | 1.1.1.204, 1.17.1.4 | bin86.fa_assembly.RAST.CDS.2192 and bin86.fa_assembly.RAST.CDS.301_mRNA and bin86.fa_assembly.RAST.CDS.305 and bin86.fa_assembly.RAST.CDS.992 and bin86.fa_assembly.RAST.CDS.2192_mRNA and bin86.fa_assembly.RAST.CDS.993 and bin86.fa_assembly.RAST.CDS.302 and bin86.fa_assembly.RAST.CDS.992_mRNA and bin86.fa_assembly.RAST.CDS.301 and bin86.fa_assembly.RAST.CDS.991_mRNA and bin86.fa_assembly.RAST.CDS.302_mRNA and bin86.fa_assembly.RAST.CDS.991 and bin86.fa_assembly.RAST.CDS.993_mRNA | -
Xanthosine ribohydrolase | H2O + Xanthosine ⇌ D-Ribose + XAN | cytosol | 3.2.2.1, 3.2.2.8 | bin86.fa_assembly.RAST.CDS.1788_mRNA and bin86.fa_assembly.RAST.CDS.1789 and bin86.fa_assembly.RAST.CDS.1788 and bin86.fa_assembly.RAST.CDS.1789_mRNA | -
Inosine ribohydrolase | H2O + Inosine ⇌ D-Ribose + HYXN | cytosol | 3.2.2.1, 3.2.2.2, 3.2.2.8 | bin86.fa_assembly.RAST.CDS.1788_mRNA and bin86.fa_assembly.RAST.CDS.1789 and bin86.fa_assembly.RAST.CDS.1788 and bin86.fa_assembly.RAST.CDS.1789_mRNA | -
Guanosine ribohydrolase | H2O + Guanosine ⇌ D-Ribose + Guanine | cytosol | 3.2.2.1, 3.2.2.8 | bin86.fa_assembly.RAST.CDS.1788_mRNA and bin86.fa_assembly.RAST.CDS.1789 and bin86.fa_assembly.RAST.CDS.1788 and bin86.fa_assembly.RAST.CDS.1789_mRNA | -
guanosine:phosphate alpha-D-ribosyltransferase | Phosphate + Guanosine ⇌ Guanine + Ribose 1-phosphate | cytosol | 2.4.2.1, 2.4.2.15 | bin86.fa_assembly.RAST.CDS.448_mRNA and bin86.fa_assembly.RAST.CDS.448 | -
GMP:diphosphate 5-phospho-alpha-D-ribosyltransferase | PRPP + Guanine → PPi + H+ + GMP | cytosol | 2.4.2.22, 2.4.2.8, 2.4.2.7 | bin86.fa_assembly.RAST.CDS.831_mRNA and bin86.fa_assembly.RAST.CDS.831 | -
Guanosine 5'-monophosphate phosphohydrolase | H2O + GMP → Phosphate + Guanosine | cytosol | 3.1.3.5 | (bin86.fa_assembly.RAST.CDS.154 and bin86.fa_assembly.RAST.CDS.154_mRNA) or (bin86.fa_assembly.RAST.CDS.1009_mRNA and bin86.fa_assembly.RAST.CDS.1360 and bin86.fa_assembly.RAST.CDS.1360_mRNA and bin86.fa_assembly.RAST.CDS.1009) | -
ATP:GMP phosphotransferase | ATP + H+ + GMP ⇌ ADP + GDP | cytosol | 2.7.4.8 | bin86.fa_assembly.RAST.CDS.1506 and bin86.fa_assembly.RAST.CDS.1506_mRNA | -
Deoxyguanosine:orthophosphate ribosyltransferase | Phosphate + Deoxyguanosine ⇌ Guanine + deoxyribose-1-phosphate | cytosol | 2.4.2.4, 2.4.2.1 | bin86.fa_assembly.RAST.CDS.448_mRNA and bin86.fa_assembly.RAST.CDS.448 | -
Guanine aminohydrolase | H2O + H+ + Guanine → NH3 + XAN | cytosol | 3.5.4.3 | bin86.fa_assembly.RAST.CDS.1277 | -
XMP:pyrophosphate phosphoribosyltransferase | PRPP + XAN → PPi + H+ + XMP | cytosol | 2.4.2.22, 2.4.2.8 | bin86.fa_assembly.RAST.CDS.1294 and bin86.fa_assembly.RAST.CDS.1294_mRNA | -
Xanthosine-5'-phosphate:L-glutamine amido-ligase (AMP-forming) | H2O + ATP + L-Glutamine + XMP → PPi + AMP + L-Glutamate + 3 H+ + GMP | cytosol | 6.3.5.2 | bin86.fa_assembly.RAST.CDS.1295 or bin86.fa_assembly.RAST.CDS.1295 | -
Xanthosine 5'-phosphate phosphohydrolase | H2O + XMP → Phosphate + Xanthosine | cytosol | 3.1.3.5 | (bin86.fa_assembly.RAST.CDS.154 and bin86.fa_assembly.RAST.CDS.154_mRNA) or (bin86.fa_assembly.RAST.CDS.1009_mRNA and bin86.fa_assembly.RAST.CDS.1360 and bin86.fa_assembly.RAST.CDS.1360_mRNA and bin86.fa_assembly.RAST.CDS.1009) | -
Xanthosine:orthophosphate ribosyltransferase | Phosphate + Xanthosine ⇌ XAN + Ribose 1-phosphate | cytosol | 2.4.2.-, 2.4.2.1 | bin86.fa_assembly.RAST.CDS.448_mRNA and bin86.fa_assembly.RAST.CDS.448 | -
Adenosine:phosphate alpha-D-ribosyltransferase | Phosphate + Adenosine ⇌ Adenine + Ribose 1-phosphate | cytosol | 2.4.2.1 | bin86.fa_assembly.RAST.CDS.448_mRNA and bin86.fa_assembly.RAST.CDS.448 | -
AMP:diphosphate phospho-D-ribosyltransferase | PRPP + Adenine → PPi + AMP + H+ | cytosol | 2.4.2.8, 2.4.2.7 | bin86.fa_assembly.RAST.CDS.1629_mRNA and bin86.fa_assembly.RAST.CDS.1629 | -
Deoxyadenosine:orthophosphate ribosyltransferase | Phosphate + Deoxyadenosine ⇌ Adenine + deoxyribose-1-phosphate | cytosol | 2.4.2.1 | bin86.fa_assembly.RAST.CDS.448_mRNA and bin86.fa_assembly.RAST.CDS.448 | -
Deoxyinosine:orthophosphate ribosyltransferase | Phosphate + Deoxyinosine ⇌ HYXN + deoxyribose-1-phosphate | cytosol | 2.4.2.4, 2.4.2.1 | bin86.fa_assembly.RAST.CDS.448_mRNA and bin86.fa_assembly.RAST.CDS.448 | -
XTP pyrophosphohydrolase | H2O + XTP → PPi + 2 H+ + XMP | cytosol | 3.6.1.19, 3.6.1.66, 3.6.1.- | bin86.fa_assembly.RAST.CDS.120 | -
guanosine-3',5'-bis(diphosphate) 3'-diphosphohydrolase | H2O + Guanosine 3',5'-bis(diphosphate) → PPi + GDP | cytosol | 3.1.7.2 | bin86.fa_assembly.RAST.CDS.233 and bin86.fa_assembly.RAST.CDS.1092 | -
ATP:AMP phosphotransferase | ATP + AMP + H+ ⇌ 2 ADP | cytosol | 2.7.4.3 | bin86.fa_assembly.RAST.CDS.1052 and bin86.fa_assembly.RAST.CDS.1052_mRNA | -
2'-Deoxyguanosine 5'-triphosphate:oxydized-thioredoxin 2'-oxidoreductase | GTP + trdrd → H2O + dGTP + trdox | cytosol | 1.17.4.2 | bin86.fa_assembly.RAST.CDS.1379_mRNA and bin86.fa_assembly.RAST.CDS.1379 | -
dGTP:pyruvate 2-O-phosphotransferase | Pyruvate + dGTP ⇌ Phosphoenolpyruvate + H+ + dGDP | cytosol | 2.7.1.40 | bin86.fa_assembly.RAST.CDS.1321 and bin86.fa_assembly.RAST.CDS.1321_mRNA | -
dATP:pyruvate 2-O-phosphotransferase | Pyruvate + dATP ⇌ Phosphoenolpyruvate + H+ + dADP | cytosol | 2.7.1.40 | bin86.fa_assembly.RAST.CDS.1321 and bin86.fa_assembly.RAST.CDS.1321_mRNA | -
ATP:dAMP phosphotransferase | ATP + H+ + dAMP ⇌ ADP + dADP | cytosol | 2.7.4.11, 2.7.4.3 | bin86.fa_assembly.RAST.CDS.1052 and bin86.fa_assembly.RAST.CDS.1052_mRNA | -
ATP:dADP phosphotransferase | ATP + dADP ⇌ ADP + dATP | cytosol | 2.7.4.6 | bin86.fa_assembly.RAST.CDS.1345 and bin86.fa_assembly.RAST.CDS.1345_mRNA | -
ATP:(d)GMP phosphotransferase | ATP + H+ + dGMP ⇌ ADP + dGDP | cytosol | 2.7.4.12, 2.7.4.8 | bin86.fa_assembly.RAST.CDS.1506 and bin86.fa_assembly.RAST.CDS.1506_mRNA | -
ATP:dGDP phosphotransferase | ATP + dGDP ⇌ ADP + dGTP | cytosol | 2.7.4.6 | bin86.fa_assembly.RAST.CDS.1345 and bin86.fa_assembly.RAST.CDS.1345_mRNA | -
2'-Deoxyguanosine 5'-triphosphate diphosphohydrolase | H2O + dGTP → PPi + 2 H+ + dGMP | cytosol | 3.6.1.19, 3.6.1.- | bin86.fa_assembly.RAST.CDS.1062_mRNA and bin86.fa_assembly.RAST.CDS.1062 | -
2'-Deoxyguanosine 5'-monophosphate phosphohydrolase | H2O + dGMP → Phosphate + Deoxyguanosine | cytosol | 3.1.3.5 | (bin86.fa_assembly.RAST.CDS.154 and bin86.fa_assembly.RAST.CDS.154_mRNA) or (bin86.fa_assembly.RAST.CDS.1009_mRNA and bin86.fa_assembly.RAST.CDS.1360 and bin86.fa_assembly.RAST.CDS.1360_mRNA and bin86.fa_assembly.RAST.CDS.1009) | -
ATP:deoxyguanosine 5'-phosphotransferase | ATP + Deoxyguanosine → ADP + H+ + dGMP | cytosol | 2.7.1.113 | (bin86.fa_assembly.RAST.CDS.1188 and bin86.fa_assembly.RAST.CDS.875 and bin86.fa_assembly.RAST.CDS.1198) or (bin86.fa_assembly.RAST.CDS.1188 and bin86.fa_assembly.RAST.CDS.875 and bin86.fa_assembly.RAST.CDS.1198) | -
ATP:GDP phosphotransferase | ATP + GDP ⇌ ADP + GTP | cytosol | 2.7.4.6 | bin86.fa_assembly.RAST.CDS.1345 and bin86.fa_assembly.RAST.CDS.1345_mRNA | -
Adenosine 5'-monophosphate phosphohydrolase | H2O + AMP → Phosphate + Adenosine | cytosol | 3.1.3.5 | (bin86.fa_assembly.RAST.CDS.154 and bin86.fa_assembly.RAST.CDS.154_mRNA) or (bin86.fa_assembly.RAST.CDS.1009_mRNA and bin86.fa_assembly.RAST.CDS.1360 and bin86.fa_assembly.RAST.CDS.1360_mRNA and bin86.fa_assembly.RAST.CDS.1009) | -
ATP:adenosine 5'-phosphotransferase | ATP + Adenosine → ADP + AMP + H+ | cytosol | 2.7.1.74, 2.7.1.20 | bin86.fa_assembly.RAST.CDS.84_mRNA and bin86.fa_assembly.RAST.CDS.84 | -
ATP:IDP phosphotransferase | ATP + IDP ⇌ ADP + ITP | cytosol | 2.7.4.6 | bin86.fa_assembly.RAST.CDS.1345 and bin86.fa_assembly.RAST.CDS.1345_mRNA | -
Inosine 5'-triphosphate pyrophosphohydrolase | H2O + ITP → PPi + 2 H+ + IMP | cytosol | 3.6.1.19, 3.6.1.8, 3.6.1.- | bin86.fa_assembly.RAST.CDS.120 | -
GTP:pyruvate 2-O-phosphotransferase | Pyruvate + GTP → GDP + Phosphoenolpyruvate + H+ | cytosol | 2.7.1.40 | bin86.fa_assembly.RAST.CDS.1321 and bin86.fa_assembly.RAST.CDS.1321_mRNA | -
ATP:GTP 3'-diphosphotransferase | ATP + GTP → AMP + 2 H+ + Guanosine 5'-triphosphate,3'-diphosphate | cytosol | 2.7.6.5 | bin86.fa_assembly.RAST.CDS.233 and bin86.fa_assembly.RAST.CDS.1092 | -
ATP diphosphate-lyase (cyclizing; 3',5'-cyclic-AMP-forming) | ATP → PPi + H+ + cAMP | cytosol | 4.6.1.1 | bin86.fa_assembly.RAST.CDS.2195_mRNA and bin86.fa_assembly.RAST.CDS.2195 | -
GTP phosphohydrolase (vesicle-releasing) | H2O + GTP → Phosphate + GDP + H+ | cytosol | 3.6.5.1, 3.6.5.6, 3.6.1.5, 3.6.1.15, 3.6.5.3, 3.6.5.5, 3.6.5.2, 3.6.5.4 | bin86.fa_assembly.RAST.CDS.961 and bin86.fa_assembly.RAST.CDS.961_mRNA | -
GTP diphosphohydrolase (diphosphate-forming) | H2O + GTP → PPi + 2 H+ + GMP | cytosol | 3.6.1.19, 3.6.1.8 | bin86.fa_assembly.RAST.CDS.1062_mRNA and bin86.fa_assembly.RAST.CDS.1062 | -
2'-Deoxyguanosine 5'-diphosphate:oxidized-thioredoxin 2'-oxidoreductase | GDP + trdrd → H2O + dGDP + trdox | cytosol | 1.17.4.1 | bin86.fa_assembly.RAST.CDS.225 | -
ATP:carbamate phosphotransferase | ATP + CO2 + NH3 ⇌ ADP + 2 H+ + Carbamoylphosphate | cytosol | 2.7.2.2 | bin86.fa_assembly.RAST.CDS.1278_mRNA and bin86.fa_assembly.RAST.CDS.1278 | -
ATP diphosphohydrolase (diphosphate-forming) | H2O + ATP → PPi + AMP + 2 H+ | cytosol | 3.6.1.8 | bin86.fa_assembly.RAST.CDS.1062_mRNA and bin86.fa_assembly.RAST.CDS.1062 | -
ATP:dIDP phosphotransferase | ATP + dIDP ⇌ ADP + dITP | cytosol | 2.7.4.6 | bin86.fa_assembly.RAST.CDS.1345 and bin86.fa_assembly.RAST.CDS.1345_mRNA | -
2'-Deoxyinosine-5'-triphosphate pyrophosphohydrolase | H2O + dITP → PPi + 2 H+ + dIMP | cytosol | 3.6.1.19, 3.6.1.- | bin86.fa_assembly.RAST.CDS.120 | -
2'-Deoxyadenosine 5'-triphosphate:oxydized-thioredoxin 2'-oxidoreductase | ATP + trdrd → H2O + dATP + trdox | cytosol | 1.17.4.2 | bin86.fa_assembly.RAST.CDS.1379_mRNA and bin86.fa_assembly.RAST.CDS.1379 | -
rxn04457 | 5-Hydroxy-2-oxo-4-ureido-2,5-dihydro-1H-imidazole-5-carboxylate → CO2 + (R)-Allantoin | cytosol | - | - | -
ATP hydrolysis | ATP + H2O → ADP + Phosphate + H+ | cytosol | 3.6.4.3, 3.6.3.6, 3.6.3.29, 3.6.3.23, 3.6.3.55, 3.6.3.41, 3.6.3.21, 3.6.3.38, 3.6.3.26, 3.6.3.49, 3.6.3.54, 3.6.4.6, 3.6.3.5, 3.6.1.8, 3.6.3.15, 3.6.3.2, 3.6.3.52, 3.6.3.33, 3.6.4.13, 3.6.4.8, 3.6.3.7, 3.6.3.1, 3.6.3.44, 3.6.4.1, 3.6.3.27, 3.6.3.37, 3.6.3.51, 3.6.3.18, 3.6.3.53, 3.6.4.10, 3.6.3.3, 3.6.1.15, 3.6.3.32, 3.6.4.11, 3.6.1.3, 3.6.3.14, 3.6.3.25, 3.6.3.10, 3.6.3.30, 3.6.3.35, 3.6.3.39, 3.6.4.5, 3.6.3.36, 3.6.3.31, 3.6.3.47, 3.6.3.9, 3.6.1.5, 3.6.3.28, 3.6.3.11, 3.6.3.20, 3.6.3.17, 3.6.3.34, 3.6.3.43, 3.6.3.8, 3.6.4.2, 3.6.3.42, 3.6.3.50, 3.6.3.22, 3.6.3.19, 3.6.3.24, 3.6.3.46, 3.6.3.4, 3.6.3.16, 3.6.3.48, 3.6.4.9, 3.6.3.12, 3.6.3.40, 3.6.4.12, 3.6.4.4, 3.6.4.7 | - | -
5-formaminoimidazole-4-carboxamide-1-beta-D-ribofuranosyl 5'-monophosphate synthetase | ATP + Formate + AICAR → ADP + Phosphate + FAICAR | cytosol | 6.3.4.23, 6.3.4.- | - | -
IMP 1,2-hydrolase (decyclizing) | FAICAR → H2O + IMP | cytosol | 2.1.2.3, 3.5.4.10 | - | -
ATP:deoxyadenosine 5'-phosphotransferase | ATP + Deoxyadenosine → ADP + H+ + dAMP | cytosol | 2.7.1.76 | bin86.fa_assembly.RAST.CDS.1188 and bin86.fa_assembly.RAST.CDS.875 and bin86.fa_assembly.RAST.CDS.1198 | -
2'-Deoxyadenosine 5'-monophosphate phosphohydrolase | H2O + dAMP → Phosphate + Deoxyadenosine | cytosol | 3.1.3.5 | (bin86.fa_assembly.RAST.CDS.154 and bin86.fa_assembly.RAST.CDS.154_mRNA) or (bin86.fa_assembly.RAST.CDS.1009_mRNA and bin86.fa_assembly.RAST.CDS.1360 and bin86.fa_assembly.RAST.CDS.1360_mRNA and bin86.fa_assembly.RAST.CDS.1009) | -